Sulfur cycle - Hipposideros armiger (great roundleaf bat)
KEGG pathway hai01320
Organism: Hipposideros armiger (great roundleaf bat) (Eukaryotes > Animals > Mammals > Chiroptera)
Genes are placed on KEGG's reference pathway by orthology. The organism may not use every step.
Class: Pathway map

[Reactions]
* Sulfate => Adenylyl sulfate. ATP + Sulfate <=> Diphosphate + Adenylyl sulfate (R00529, EC 2.7.7.4). Catalysed by 3'-phosphoadenosine 5'-phosphosulfate synthase: PAPSS1 (109379432), PAPSS2 (109387536).
* Adenylyl sulfate => 3'-Phosphoadenylyl sulfate. ATP + Adenylyl sulfate <=> ADP + 3'-Phosphoadenylyl sulfate (R00509, EC 2.7.1.25). Catalysed by 3'-phosphoadenosine 5'-phosphosulfate synthase: PAPSS1, PAPSS2.
